AGORA2 Capnocytophaga sp oral taxon 326 str F0382: Methionine and cysteine metabolism
Organism: Capnocytophaga sp oral taxon 326 str F0382
15 reactions and 12 genes.

reaction | equation | compartment | EC | gene rule | PMID
5MTHCYST: Methyltransferase | 5 Methyltetrahydropteroyltri L glutamate + S-Adenosyl-L-homocysteine + H+ <-> S-Adenosyl-L-methionine + Tetrahydropteroyltri L glutamate | cytosol | 2.1.1.- | HMPREF9073_RS07880 | -
AHCYSNS_r: S-adenosylhomocysteine nucleosidase reversible | S-Adenosyl-L-homocysteine + H2O <-> Adenine + S-Ribosyl-L-homocysteine | cytosol | 3.2.2.9 | HMPREF9073_RS11750 and HMPREF9073_RS11750 | -
RHCCE: S-ribosylhomocysteine cleavage enzyme | S-Ribosyl-L-homocysteine -> 4,5-dihydroxy-2,3-pentanedione + L-homocysteine | cytosol | 4.4.1.21 | HMPREF9073_RS14745 | -
CYSTS: Cystathionine Beta-Synthase | L-homocysteine + L-serine -> L-cystathionine + H2O | cytosol | 4.2.1.22 | HMPREF9073_RS02140 | -
CYSTGL: Cystathionine G-Lyase | L-cystathionine + H2O -> 2-Oxobutanoate + L-cysteine + Ammonium | cytosol | 4.4.1.1 | HMPREF9073_RS14680 | -
CYSDS: Cysteine Desulfhydrase | L-cysteine + H2O -> Hydrogen sulfide + Ammonium + Pyruvate | cytosol | 4.4.1.1 | HMPREF9073_RS14680 or HMPREF9073_RS02170 | -
CYSS: cysteine synthase | O-Acetyl-L-serine + Hydrogen sulfide -> Acetate + L-cysteine + H+ | cytosol | 2.5.1.47 | HMPREF9073_RS01330 | -
CYSS3r: cysteine synthase (Thiosulfate) | O-Acetyl-L-serine + Reduced thioredoxin + thiosulfate(2-) <-> Acetate + L-cysteine + H+ + Sulfite + Oxidized thioredoxin | cytosol | 2.5.1.47 | HMPREF9073_RS01330 | -
METSOXR1r: L-methionine-S-oxide reductase, reversible | L-Methionine Sulfoxide + Reduced thioredoxin <-> H2O + L-methionine + Oxidized thioredoxin | cytosol | 1.8.4.13, 1.8.4.14 | HMPREF9073_RS03265 | -
METAT: Methionine Adenosyltransferase | ATP + H2O + L-methionine -> S-Adenosyl-L-methionine + phosphate + Diphosphate | cytosol | 2.5.1.6 | HMPREF9073_RS04505 | -
CYSTL: cystathionine b-lyase | L-cystathionine + H2O -> L-homocysteine + Ammonium + Pyruvate | cytosol | 4.4.1.8 | HMPREF9073_RS02170 | -
MTHPTGHM: 5 methyltetrahydropteroyltriglutamate homocysteine S methyltransferase | 5 Methyltetrahydropteroyltri L glutamate + L-homocysteine -> L-methionine + Tetrahydropteroyltri L glutamate | cytosol | 2.1.1.14 | HMPREF9073_RS07880 | -
RE3009C | Phosphoadenosine phosphosulfate + Reduced thioredoxin -> 2 H+ + adenosine 3,5-bismonophosphate(4-) + Sulfite + Oxidized thioredoxin | cytosol | - | HMPREF9073_RS10665 and HMPREF9073_RS10665 | -
SERATi: Serine acetyltransferase (EC 2.3.1.30) | Acetyl-CoA + L-serine -> O-Acetyl-L-serine + CoA | cytosol | 2.3.1.30 | HMPREF9073_RS01335 | -
r0060: L-Serine Ammonia-Lyase Ec:4.3.1.17 | L-serine -> Ammonium + Pyruvate | cytosol | 4.3.1.17 | HMPREF9073_RS07970 and HMPREF9073_RS07970 | -

Genes: HMPREF9073_RS07880, HMPREF9073_RS11750, HMPREF9073_RS14680, HMPREF9073_RS02170, HMPREF9073_RS01330, HMPREF9073_RS02140, HMPREF9073_RS04505, HMPREF9073_RS03265, HMPREF9073_RS10665, HMPREF9073_RS14745, HMPREF9073_RS01335, HMPREF9073_RS07970